One subsystem of GCF_022693545.1 (pascalaldo/bigg_models_data), a genome-scale metabolic model of an organism or community that the file does not name: 8 reactions and 10 genes.
The model file names no subsystems; reactions are grouped by the subsystem or pathway that their identifiers have in BiGG, VMH, KEGG or MetaCyc, so a group may be only a fragment of its pathway.

1. 6PHBG_2
   Cellobiose 6 phosphate C12H21O14P + H2O → D-Glucose 6-phosphate + D-Glucose + 2 H+  (cytosol)
   Genes: CLOINNGCF_022693545_07335 or CLOINNGCF_022693545_07705 or CLOINNGCF_022693545_14445 or CLOINNGCF_022693545_18345

2. Beta-fructofuranosidase
   H2O + Alpha,alpha'-Trehalose 6-phosphate ⇌ D-Fructose + D-Glucose 6-phosphate  (cytosol)
   Genes: CLOINNGCF_022693545_19600

3. Maltose 6  phosphate glucosidase, EC 3.2.1.122
   H2O + Maltose 6'-phosphate ⇌ D-Glucose 6-phosphate + D-Glucose  (cytosol)
   Genes: CLOINNGCF_022693545_07705 or CLOINNGCF_022693545_19600

4. Beta-glucosidase, EC 3.2.1.21, 3.2.1.74
   Cellobiose + H2O ⇌ 2 D-Glucose  (cytosol)
   Genes: CLOINNGCF_022693545_19240

5. Beta-glucoside kinase
   ATP + Cellobiose + H2O → ADP + D-Glucose 6-phosphate + D-Glucose + H+  (cytosol)
   Genes: CLOINNGCF_022693545_11485

6. Alpha glucosidase, EC 3.2.1.20
   H2O + Maltose → 2 D-Glucose  (cytosol)
   Genes: CLOINNGCF_022693545_03510

7. MNXR86162
   Maltose + Phosphate → H2O + Maltose 6'-phosphate  (cytosol)
   Genes: CLOINNGCF_022693545_03515

8. PGMT_2
   Beta D Glucose 1 phosphate → D-Glucose 6-phosphate  (cytosol)
   Genes: CLOINNGCF_022693545_10330

Subsystem: Starch and sucrose metabolism